blankName (saracardoso/Metabolic_Models): Phenylalanine metabolism
Organism: Homo sapiens
6 reactions and 3 genes.

- AKG + phenylalanine <-> glutamate + phenylpyruvate in the mitochondria. Phenylalanine Transaminase, Mitochondrial (EC 2.6.1.58), encoded by GOT2 or TAT. MetaNetX MNXR102631.
- NAD+ + Phenyllactate -> H+ + NADH + phenylpyruvate in the cytosol. Formation of Phenyl-Lactate (EC 1.1.1.28), no gene assigned. Closed in the default model.
- H+ + NADPH + O2 + 3-(3-Hydroxy-Phenyl)Propionate -> H2O + NADP+ + 3-(3-Hydroxy-Phenyl)Propionate Hydroxy Derivative in the cytosol. Hydroxylation of 3- (3-Hydroxyphenyl)Propionate (EC 3.1.1.4), no gene assigned. PMID 11375750.
- UDP-glucuronate + 3-(3-Hydroxy-Phenyl)Propionate Hydroxy Derivative -> H+ + UDP + 3-(3-Hydroxy-Phenyl)Propionate Hydroxy Derivative Glucuronide in the cytosol. Glucuronidation of 3- (3-Hydroxyphenyl)Propionate Hydroxy Derivative, no gene assigned. PMID 11375750.
- ATP + CoA + phenylacetate -> AMP + PPi + phenylacetyl-CoA in the mitochondria. Phenylacetate Coenzyme A Ligase, Mitochondrial, no gene assigned. Closed in the default model.
- glycine + phenylacetyl-CoA -> CoA + H+ + phenylacetylglycine in the mitochondria. Glycine-N-Acetyltransferase, encoded by GLYAT. PMID 18854818, 21591676. Rhea 27853, 27850; MetaNetX MNXR102612. Closed in the default model.

Genes: GOT2, TAT, GLYAT